# RNA polymerase - Salmonella enterica subsp. enterica serovar Bareilly
KEGG pathway seeb03020
Organism: Salmonella enterica subsp. enterica serovar Bareilly (Prokaryotes > Bacteria > Enterobacteria > Salmonella)
Derived from the reference map by orthology, which does not show that the pathway is active here.
Class: Genetic Information Processing > Transcription

[Genes]
- rpoB (SEEB0189_021590): DNA-directed RNA polymerase subunit beta [K03043; EC 2.7.7.6]
- SEEB0189_021585: DNA-directed RNA polymerase subunit beta' [K03046; EC 2.7.7.6]
- SEEB0189_002780: DNA-directed RNA polymerase subunit alpha [K03040; EC 2.7.7.6]
- rpoZ (SEEB0189_001155): DNA-directed RNA polymerase subunit omega [K03060; EC 2.7.7.6]
